One subsystem of bin4_IDBA_re-assembly_contigs.fa_assembly.RAST.mdl (vicru93/Community-scale-metabolic-modelling-in-AD), a genome-scale metabolic model of an organism or community that the file does not name: 7 reactions and 11 genes.
The model file names no subsystems; reactions are grouped by the subsystem or pathway that their identifiers have in BiGG, VMH, KEGG or MetaCyc, so a group may be only a fragment of its pathway.

1. Acetyl phosphate phosphohydrolase, EC 3.6.1.7
   H2O + Acetylphosphate => Phosphate + Acetate + H+  (cytosol)
   Genes: bin4_IDBA_re-assembly_contigs.fa_assembly.RAST.CDS.1125 and bin4_IDBA_re-assembly_contigs.fa_assembly.RAST.CDS.1609 and bin4_IDBA_re-assembly_contigs.fa_assembly.RAST.CDS.1609_mRNA

2. Dihydrolipoamide:NAD+ oxidoreductase, EC 1.8.1.4
   NAD + Dihydrolipoamide <=> NADH + H+ + Lipoamide  (cytosol)
   Genes: bin4_IDBA_re-assembly_contigs.fa_assembly.RAST.CDS.247_mRNA and bin4_IDBA_re-assembly_contigs.fa_assembly.RAST.CDS.247

3. (R)-S-Lactoylglutathione methylglyoxal-lyase (isomerizing), EC 4.4.1.5
   (R)-S-Lactoylglutathione <=> GSH + 2-Oxopropanal  (cytosol)
   Genes: bin4_IDBA_re-assembly_contigs.fa_assembly.RAST.CDS.1285_mRNA and bin4_IDBA_re-assembly_contigs.fa_assembly.RAST.CDS.1285

4. oxaloacetate carboxy-lyase (pyruvate-forming), EC 1.1.1.38, 1.1.1.40, 4.1.1.3, 4.1.1.112
   Oxaloacetate + H+ => CO2 + Pyruvate  (cytosol)
   Genes: bin4_IDBA_re-assembly_contigs.fa_assembly.RAST.CDS.1544 and bin4_IDBA_re-assembly_contigs.fa_assembly.RAST.CDS.1544_mRNA

5. ATP:pyruvate,phosphate phosphotransferase, EC 2.7.9.1
   ATP + Phosphate + Pyruvate => PPi + AMP + Phosphoenolpyruvate + 2 H+  (cytosol)
   Genes: bin4_IDBA_re-assembly_contigs.fa_assembly.RAST.CDS.1844 and bin4_IDBA_re-assembly_contigs.fa_assembly.RAST.CDS.1844_mRNA

6. phosphate:oxaloacetate carboxy-lyase (adding phosphate;phosphoenolpyruvate-forming), EC 4.1.1.31
   H2O + CO2 + Phosphoenolpyruvate => Phosphate + Oxaloacetate + H+  (cytosol)

7. (R)-Lactate:NAD+ oxidoreductase, EC 1.1.1.28
   NADH + Pyruvate + H+ => NAD + D-Lactate  (cytosol)

Genes: bin4_IDBA_re-assembly_contigs.fa_assembly.RAST.CDS.1544, bin4_IDBA_re-assembly_contigs.fa_assembly.RAST.CDS.1544_mRNA, bin4_IDBA_re-assembly_contigs.fa_assembly.RAST.CDS.1844, bin4_IDBA_re-assembly_contigs.fa_assembly.RAST.CDS.1844_mRNA, bin4_IDBA_re-assembly_contigs.fa_assembly.RAST.CDS.1125, bin4_IDBA_re-assembly_contigs.fa_assembly.RAST.CDS.1609, bin4_IDBA_re-assembly_contigs.fa_assembly.RAST.CDS.1609_mRNA, bin4_IDBA_re-assembly_contigs.fa_assembly.RAST.CDS.247_mRNA, bin4_IDBA_re-assembly_contigs.fa_assembly.RAST.CDS.247, bin4_IDBA_re-assembly_contigs.fa_assembly.RAST.CDS.1285_mRNA, bin4_IDBA_re-assembly_contigs.fa_assembly.RAST.CDS.1285

Subsystem: Pyruvate metabolism